SRR9275534.asm1 (Gibbons-Lab/2021_microbiome_course_data): Iron uptake and metabolism
Organism: an organism or community that the file does not name
8 reactions and 4 genes.
The model file names no subsystems; reactions are grouped by the subsystem or pathway that their identifiers have in BiGG, VMH, KEGG or MetaCyc, so a group may be only a fragment of its pathway.

1. Carboxymycobactin secretion  to periplasm (CMCBTFtpp)
   Carboxymycobactin T (R=8 carbon, final carbon is carboxyl group) [cytosol] + H+ [periplasm] => Carboxymycobactin T (R=8 carbon, final carbon is carboxyl group) [periplasm] + H+ [cytosol]

2. Carboxymycobactin secretion  to extracellular (CMCBTFtex)
   Carboxymycobactin T (R=8 carbon, final carbon is carboxyl group) [periplasm] + H+ [periplasm] => Carboxymycobactin T (R=8 carbon, final carbon is carboxyl group) [extracellular space] + H+ [cytosol]

3. Iron transport from ferric dicitrate via ABC system  periplasm (FE3DCIT2abcpp)
   ATP [cytosol] + Fe(III)dicitrate [periplasm] + H2O [cytosol] => ADP [cytosol] + Fe(III)dicitrate [cytosol] + H+ [cytosol] + Phosphate [cytosol]
   Genes: k141_126_22 and k141_90_9

4. Ferric dicitrate chelation (FE3DCITCH)
   2 Citrate + Iron (Fe3+) <=> Fe(III)dicitrate  (cytosol)
   Genes: none (spontaneous)

5. Ferrypioverdine  Pputida specific  Ton dependent transport (FE3PYOVD2tonex)
   Ferrypyoverdine P putida KT2440 specific [extracellular space] + H+ [periplasm] => Ferrypyoverdine P putida KT2440 specific [periplasm] + H+ [cytosol]

6. Ferrypyoverdine  dissociation reduction  Pputida specific (FE3PYOVDDR2)
   2 Ferrypyoverdine P putida KT2440 specific + Reduced pyrroloquinoline-quinone <=> 2 Fe2+ + 2 H+ + Pyrroloquinoline-quinone + 2 Pyoverdine P putida specific  (periplasm)

7. Pyoverdine export system (PYOVD2tex)
   ATP [cytosol] + H2O [cytosol] + Pyoverdine P putida specific [periplasm] => ADP [cytosol] + H+ [cytosol] + Phosphate [cytosol] + Pyoverdine P putida specific [extracellular space]
   Genes: k141_280_72 and k141_328_91

8. Ferripyoverdine complex formation  P putida KT2440 specific (FE3PYOVDL2)
   Iron (Fe3+) + Pyoverdine P putida specific <=> Ferrypyoverdine P putida KT2440 specific  (extracellular space)
   Genes: none (spontaneous)

Genes: k141_126_22, k141_90_9, k141_280_72, k141_328_91